One subsystem of 585528.11 (emmamglass/bacterialvaginosis_interactions), a genome-scale metabolic model of Gardnerella vaginalis ATCC 14018 = JCM 11026: 3 reactions and 5 genes.
The model file names no subsystems; reactions are grouped by the subsystem or pathway that their identifiers have in BiGG, VMH, KEGG or MetaCyc, so a group may be only a fragment of its pathway.
Gene identifiers with a prefix, such as bad:BAD_1085, appear to be sequence matches in KEGG and can belong to other species.

reaction | equation | compartment | EC | gene rule | PMID
Udp-N-Acetylmuramoyl-L-Alanyl-D-Glutamate:(L)-Meso-2,6-Diaminoheptanedioate Gamma-Ligase (Adp-Forming) | meso-2,6-Diaminopimelate + ATP + UDP-N-acetylmuramoyl-L-alanyl-D-glutamate → UDP-N-acetylmuramoyl-L-alanyl-D-gamma-glutamyl-meso-2-6-diaminopimelate + ADP + Phosphate + H+ | cytosol | 6.3.2.13 | bad:BAD_1085 or sanw:G7063_06460 | -
UDP-N-acetylmuramoyl-L-alanyl-D-glutamyl-meso-2,6-diaminopimeloyl-D-alanyl-D-alanine synthetase | Ala-Ala + ATP + UDP-N-acetylmuramoyl-L-alanyl-D-gamma-glutamyl-meso-2-6-diaminopimelate ⇌ ADP + Phosphate + H+ + UDP-N-acetylmuramoyl-L-alanyl-D-glutamyl-6-carboxy-L-lysyl-D-alanyl- D-alanine | cytosol | 6.3.2.10, 6.3.2.15 | gvg:HMPREF0421_20470 or slac:SKTS_14590 | -
N-Succinyl-LL-2,6-diaminoheptanedioate amidohydrolase | N-Succinyl-L-2,6-diaminopimelate + H2O ⇌ LL-2,6-Diaminopimelate + Succinate | cytosol | 3.5.1.18 | sgo:SGO_0459 | -

Subsystem: Lysine biosynthesis